Reactions with no subsystem in Salmonella typhimurium (strain SL1344) (part 2 of 6)
Subsystem of Path2Models BMID000000140711, a genome-scale metabolic model of Salmonella typhimurium (strain SL1344). It holds 889 reactions and 585 genes.

138. RXN-14050
   1-pyrroline-3-hydroxy-5-carboxylate + NADP(+) + 2 H2O <=> NADPH + H(+) + 4-hydroxy-L-glutamate: C5H8NO5  (intracellular)
   Genes: MetaCyc_GH9O_2420_MONOMER

139. MNXR63636_i, EC 1.2.1.76
   H(+) + NADPH + succinyl-CoA <=> CoA + 4-oxobutanoate + NADP(+)  (intracellular)
   Genes: MetaCyc_GH9O_1777_MONOMER or MetaCyc_GH9O_3459_MONOMER

140. 3-succinoylsemialdehyde-pyridine dehydrogenase (MNXR61357_i), EC 1.2.1.83
   2 H(+) + NADPH + 4-oxo-4-(pyridin-3-yl)butanoate <=> 4-oxo-4-(pyridin-3-yl)butanal + H2O + NADP(+)  (intracellular)

141. pesudooxynicotine oxidase (MNXR61355_i), EC 1.4.3.24
   H2O + dioxygen + pseudooxynicotine <=> 4-oxo-4-(pyridin-3-yl)butanal + hydrogen peroxide + methylammonium  (intracellular)

142. N,N-dimethyl-1,4-phenylenediamine, aniline:NADP+ oxidoreductase (MNXR7361_i), EC 1.7.1.6
   2 H(+) + 4-(dimethylamino)azobenzene + 2 NADPH <=> N,N-dimethyl-1,4-phenylenediamine + 2 NADP(+) + aniline  (intracellular)
   Genes: MetaCyc_GH9O_1627_MONOMER

143. RXN-14014
   (4S)-4-hydroxy-2,3,4,5-tetrahydro-(2S)-dipicolinate + NADPH + H(+) <=> (S)-2,3,4,5-tetrahydrodipicolinate(2-) + NADP(+) + H2O  (intracellular)
   Genes: MetaCyc_GH9O_76_MONOMER

144. benzoyl-CoA,NADPH:oxygen oxidoreductase (3-hydroxylating) (MNXR9732_i), EC 1.14.13.58
   H(+) + benzoyl-CoA + dioxygen + NADPH <=> 3-hydroxybenzoyl-CoA(4-) + H2O + NADP(+)  (intracellular)

145. MNXR20711_i
   H(+) + 3-hydroxybenzoyl-CoA(4-) + dioxygen <=> CoA + 2,5-dihydroxybenzoate  (intracellular)

146. 2-dehydro-D-gluconate:NADP+ 2-oxidoreductase (MNXR1609_i), EC 1.1.1.274
   H(+) + NADPH + 2,5-didehydro-D-gluconate <=> NADP(+) + 2-dehydro-D-gluconate  (intracellular)
   Genes: MetaCyc_GH9O_3352_MONOMER

147. 5-dehydro-D-gluconate:NADP+ 2-oxidoreductase (MNXR10005_i), EC 1.1.1.-, 1.1.1.215
   H(+) + NADPH + 2,5-didehydro-D-gluconate <=> NADP(+) + 5-dehydro-D-gluconate  (intracellular)
   Genes: MetaCyc_GH9O_3352_MONOMER

148. D-Gluconate:NADP+ 5-oxidoreductase (MNXR7181_i), EC 1.1.1.69
   H(+) + NADPH + 5-dehydro-D-gluconate <=> D-gluconate + NADP(+)  (intracellular)
   Genes: MetaCyc_GH9O_5629_MONOMER

149. MNXR24214_i, EC 3.1.3.-
   H2O + 6-phosphonatooxy-D-gluconate <=> D-gluconate + phosphate  (intracellular)
   Genes: MetaCyc_GH9O_4782_MONOMER

150. MNXR64079_i, EC 1.1.1.100
   H(+) + a cis,cis-delta17,29-3-oxo-C48:2-[acp] + NADPH <=> a cis,cis-delta17,29-3-hydroxyC48:2-[acp] + NADP(+)  (intracellular)
   Genes: MetaCyc_GH9O_2325_MONOMER

151. MNXR64035_i, EC 1.1.1.100
   H(+) + a cis-delta9-3-oxo-C28:1-[acp] + NADPH <=> a cis-delta9-3-hydroxyC28:1-[acp] + NADP(+)  (intracellular)
   Genes: MetaCyc_GH9O_2325_MONOMER

152. MNXR64021_i, EC 1.1.1.100
   H(+) + a cis-delta11-3-oxo-C30:1-[acp] + NADPH <=> a cis-delta11-3-hydroxyC30:1-[acp] + NADP(+)  (intracellular)
   Genes: MetaCyc_GH9O_2325_MONOMER

153. MNXR23882_i, EC 1.1.1.100
   H(+) + NADPH + a 3-oxo-palmitoyl-[acp] <=> an (R)-3-hydroxypalmitoyl-[acp] + NADP(+)  (intracellular)
   Genes: MetaCyc_GH9O_2325_MONOMER

154. MNXR64043_i, EC 1.1.1.100
   H(+) + a cis-delta21-3-oxo-C40:1-[acp] + NADPH <=> a cis-delta21-3-hydroxyC40:1-[acp] + NADP(+)  (intracellular)
   Genes: MetaCyc_GH9O_2325_MONOMER

155. MNXR64012_i, EC 1.1.1.100
   H(+) + a cis-delta19-3-oxo-C38:1-[acp] + NADPH <=> a cis-delta19-3-hydroxyC38:1-[acp] + NADP(+)  (intracellular)
   Genes: MetaCyc_GH9O_2325_MONOMER

156. MNXR64031_i, EC 1.1.1.100
   H(+) + a cis,cis-delta13,25-3-oxo-C44:2-[acp] + NADPH <=> a cis,cis-delta13,25-3-hydroxyC44:2-[acp] + NADP(+)  (intracellular)
   Genes: MetaCyc_GH9O_2325_MONOMER

157. MNXR23892_i, EC 1.1.1.100
   H(+) + a 3-oxo-cis-vaccenoyl-[acp] + NADPH <=> a (R)-3-hydroxy-cis-vaccenoyl-[acp] + NADP(+)  (intracellular)
   Genes: MetaCyc_GH9O_2325_MONOMER

158. MNXR23893_i, EC 4.2.1.59
   a (R)-3-hydroxy-cis-vaccenoyl-[acp] <=> a cis-vaccen-2-enoyl-[acp] + H2O  (intracellular)

159. MNXR23894_i
   H(+) + a cis-vaccen-2-enoyl-[acp] + NADPH <=> a cis-vaccenoyl-[acp] + NADP(+)  (intracellular)

160. MNXR37890_i, EC 3.1.2.14
   H(+) + cis-vaccenate + holo-[acyl-carrier protein] <=> a cis-vaccenoyl-[acp] + H2O  (intracellular)

161. MNXR20965_i, EC 1.1.1.100
   H(+) + a 3-oxo-cis-Δ7-tetradecenoyl-[acp] + NADPH <=> a 3R-hydroxy cis Δ7-tetradecenoyl-[acp] + NADP(+)  (intracellular)
   Genes: MetaCyc_GH9O_2325_MONOMER

162. MNXR20966_i, EC 4.2.1.59
   a 3R-hydroxy cis Δ7-tetradecenoyl-[acp] <=> a trans-Δ3-cis-Δ7-tetradecenoyl-[acp] + H2O  (intracellular)

163. MNXR20967_i, EC 1.3.1.10
   H(+) + a trans-Δ3-cis-Δ7-tetradecenoyl-[acp] + NADPH <=> a cis-Δ7-tetradecenoyl-[acp] + NADP(+)  (intracellular)

164. MNXR37316_i, EC 2.3.1.41
   a 3-oxo-cis-Δ9-hexadecenoyl-[acp] + CO(2) + holo-[acyl-carrier protein] <=> a cis-Δ7-tetradecenoyl-[acp] + a malonyl-[acp]  (intracellular)

165. MNXR47463_i, EC 2.3.1.41
   CO(2) + an acetoacetyl-[acp] + holo-[acyl-carrier protein] <=> acetyl-[acyl-carrier protein] + a malonyl-[acp]  (intracellular)
   Genes: MetaCyc_GH9O_590_MONOMER or MetaCyc_GH9O_2323_MONOMER or MetaCyc_GH9O_2327_MONOMER

166. MNXR24531_i, EC 2.3.1.41
   CoA + CO(2) + a 3-oxo-behenoyl-[acp] <=> icosanoyl-CoA(4-) + a malonyl-[acp]  (intracellular)
   Genes: MetaCyc_GH9O_2327_MONOMER

167. MNXR62017_i, EC 2.3.1.39
   H(+) + holo-[acyl-carrier protein] + malonyl-CoA <=> CoA + a malonyl-[acp]  (intracellular)
   Genes: MetaCyc_GH9O_2326_MONOMER

168. MNXR62388_i, EC 2.3.1.180
   a 3-oxo-glutaryl-[acp] methyl ester + CoA + CO(2) <=> a malonyl-[acp] + malonyl-CoA methyl ester  (intracellular)

169. MNXR37413_i, EC 2.3.1.41
   a 3-oxo-pimelyl-[acp] methyl ester + CO(2) + holo-[acyl-carrier protein] <=> a glutaryl-[acp] methyl ester + a malonyl-[acp]  (intracellular)

170. MNXR21508_i, EC 1.3.1.10
   H(+) + an enoylglutaryl-[acp] methyl ester + NADPH <=> a glutaryl-[acp] methyl ester + NADP(+)  (intracellular)

171. MNXR64085_i, EC 1.1.1.100
   H(+) + a cis,cis-delta11,29-3-oxo-C48:2-[acp] + NADPH <=> a cis,cis-delta11,29-3-hydroxy C48:2-[acp] + NADP(+)  (intracellular)
   Genes: MetaCyc_GH9O_2325_MONOMER

172. MNXR64074_i, EC 1.1.1.100
   H(+) + a cis,cis-delta21,39-3-oxo-C58:2-[acp] + NADPH <=> a cis,cis-delta21,39-3-hydroxyC58:2-[acp] + NADP(+)  (intracellular)
   Genes: MetaCyc_GH9O_2325_MONOMER

173. reduced-riboflavin:NADP+ oxidoreductase (MNXR2261_i), EC 1.5.1.30, 1.5.1.41
   2 H(+) + riboflavin + NADPH <=> H(+) + reduced riboflavin + NADP(+)  (intracellular)
   Genes: MetaCyc_GH9O_4926_MONOMER

174. MNXR64040_i, EC 1.1.1.100
   H(+) + a cis,cis-delta7,19-3-oxo-C38:2-[acp] + NADPH <=> a cis,cis-delta7,19-3-hydroxyC38:2-[acp] + NADP(+)  (intracellular)
   Genes: MetaCyc_GH9O_2325_MONOMER

175. MNXR21510_i, EC 1.1.1.100
   H(+) + a 3-oxo-pimelyl-[acp] methyl ester + NADPH <=> a 3R-hydroxypimelyl-[acp] methyl ester + NADP(+)  (intracellular)
   Genes: MetaCyc_GH9O_2325_MONOMER

176. MNXR21511_i, EC 4.2.1.59
   a 3R-hydroxypimelyl-[acp] methyl ester <=> an enoylpimelyl-[acp] methyl ester + H2O  (intracellular)

177. MNXR21512_i, EC 1.3.1.10
   H(+) + an enoylpimelyl-[acp] methyl ester + NADPH <=> a pimelyl-[acp] methyl ester + NADP(+)  (intracellular)

178. MNXR21513_i, EC 3.1.1.85
   H(+) + a pimelyl-[acp] + methanol <=> a pimelyl-[acp] methyl ester + H2O  (intracellular)

179. MNXR64091_i, EC 1.1.1.100
   H(+) + a cis,cis-delta19,31-3-oxo-C50:2-[acp] + NADPH <=> a cis,cis-delta19,31-3-hydroxyC50:2-[acp] + NADP(+)  (intracellular)
   Genes: MetaCyc_GH9O_2325_MONOMER

180. MNXR24442_i, EC 1.1.1.100
   NADPH + a 3-oxo-behenoyl-[acp] <=> NADP(+) + a (R)-3-hydroxybehenoyl-[acp]  (intracellular)
   Genes: MetaCyc_GH9O_2325_MONOMER

181. MNXR62701_i
   H(+) + NADPH + selenodiglutathione(2-) <=> H(+) + NADP(+) + glutathione + glutathioselenol(1-)  (intracellular)

182. S-(2-Hydroxyacyl)glutathione hydrolase (MNXR59599_i), EC 3.1.2.6
   H2O + S-(2-hydroxyacyl)glutathione <=> glutathione + 2-hydroxy carboxylate  (intracellular)
   Genes: MetaCyc_GH9O_3345_MONOMER

183. MNXR20437_i, EC 2.5.1.18
   glutathione + RX <=> HX + a glutathione-toxin conjugate  (intracellular)
   Genes: MetaCyc_GH9O_3912_MONOMER or MetaCyc_GH9O_4566_MONOMER

184. MNXR35949_i, EC 3.4.19.9
   H2O + a glutathione-toxin conjugate <=> a [Cys-Gly]-S-conjugate + L-glutamate  (intracellular)
   Genes: MetaCyc_GH9O_4401_MONOMER

185. MNXR36124_i, EC 3.4.11.2
   S-alkyl-L-cysteine + glycine <=> a [Cys-Gly]-S-conjugate + H2O  (intracellular)
   Genes: MetaCyc_GH9O_2499_MONOMER

186. putrescine aminotransferase (MNXR36811_i), EC 2.6.1.82
   putrescine + 2-oxoglutarate <=> 1-pyrroline + H2O + L-glutamate  (intracellular)
   Genes: MetaCyc_GH9O_4006_MONOMER

187. R07408 (MNXR8758_i), EC 1.4.3.10, 1.5.99.6, 2.6.1.82
   1-pyrroline + H2O <=> 4-ammoniobutanal  (intracellular)

188. MNXR63001_i
   L-glutamate + N-acetylglutaminylglutamine amide <=> L-glutamine zwitterion + N-acetylglutaminylglutamine  (intracellular)
   Genes: MetaCyc_GH9O_515_MONOMER or MetaCyc_GH9O_1518_MONOMER

189. MNXR63000_i
   H(+) + CoA + H2O + N-acetylglutaminylglutamine <=> acetyl-CoA(4-) + 2 L-glutamine zwitterion  (intracellular)

190. MNXR22325_i, EC 2.3.1.16
   CoA + 3,22-dioxochol-4-en-24-oyl-CoA <=> acetyl-CoA(4-) + 3-oxo-23,24-bisnorchol-4-en-22-oyl-CoA  (intracellular)
   Genes: MetaCyc_GH9O_576_MONOMER or MetaCyc_GH9O_4928_MONOMER

191. MNXR62627_i, EC 2.3.1.16
   CoA + 3-oxohexanoyl-CoA <=> acetyl-CoA(4-) + butanoyl-CoA  (intracellular)
   Genes: MetaCyc_GH9O_576_MONOMER or MetaCyc_GH9O_4928_MONOMER

192. MNXR19372_i, EC 2.3.1.128
   CoA + a ribosomal protein-N-acetyl-L-alanine <=> acetyl-CoA(4-) + a ribosomal protein-L-alanine  (intracellular)
   Genes: MetaCyc_GH9O_2359_MONOMER

193. MNXR21332_i, EC 2.3.1.16
   CoA + 4-hydroxybenzoyl-acetyl-CoA <=> acetyl-CoA(4-) + 4-hydroxybenzoyl-CoA(4-)  (intracellular)
   Genes: MetaCyc_GH9O_576_MONOMER or MetaCyc_GH9O_4928_MONOMER

194. MNXR22522_i
   2 H2O + acetyl-CoA(4-) <=> 5 H(+) + CoA + glyoxylate  (intracellular)

195. glycine:NAD+ oxidoreductase (deaminating) (MNXR7278_i), EC 1.4.1.1, 1.4.1.10
   H2O + glycine + NAD(+) <=> H(+) + NADH(2-) + NH4(+) + glyoxylate  (intracellular)
   Genes: MetaCyc_GH9O_3792_MONOMER

196. MNXR3074_i, EC 4.1.3.1
   D-threo-isocitrate(3-) <=> succinate(2-) + glyoxylate  (intracellular)
   Genes: MetaCyc_GH9O_5166_MONOMER

197. MNXR62931_i, EC 1.4.3.19
   H(+) + 2-iminoacetate + H2O <=> NH4(+) + glyoxylate  (intracellular)

198. Cystathionine L-homocysteine-lyase (deaminating) (MNXR14767_i), EC 4.4.1.8
   H2O + cystathionine <=> homocysteine zwitterion + NH4(+) + pyruvate  (intracellular)
   Genes: SL1344_1487 or SL1344_3135

199. R07641 (MNXR1067_i), EC 6.3.4.16, 6.3.5.5
   2 H(+) + carbamoyl phosphate(2-) + 2 ADP + phosphate <=> NH4(+) + 2 ATP + bicarbonate  (intracellular)
   Genes: MetaCyc_GH9O_81_MONOMER or MetaCyc_GH9O_82_MONOMER

200. MNXR61852_i, EC 6.4.1.2
   H(+) + ADP + phosphate + malonyl-CoA <=> acetyl-CoA(4-) + ATP + bicarbonate  (intracellular)
   Genes: MetaCyc_GH9O_295_MONOMER or MetaCyc_GH9O_4200_MONOMER or MetaCyc_GH9O_4201_MONOMER

201. MNXR20175_i, EC 6.3.4.14
   H(+) + a carboxylated-biotinylated [BCCP dimer] + ADP + phosphate <=> ATP + bicarbonate + a biotinylated [BCCP dimer]  (intracellular)
   Genes: MetaCyc_GH9O_4201_MONOMER

202. MNXR6776_i, EC 4.1.1.31
   oxaloacetate + phosphate <=> bicarbonate + phosphoenolpyruvate  (intracellular)
   Genes: MetaCyc_GH9O_5094_MONOMER

203. Phosphoenolpyruvate:glycerone phosphotransferase (MNXR1539_i), EC 2.7.1.121
   pyruvate + glycerone phosphate <=> glycerone + phosphoenolpyruvate  (intracellular)
   Genes: MetaCyc_GH9O_5083_MONOMER

204. MNXR37937_i, EC 4.1.2.-
   glycerone + D-glyceraldehyde 3-phosphate <=> beta-D-fructofuranose 6-phosphate(2-)  (intracellular)
   Genes: MetaCyc_GH9O_5082_MONOMER

205. MNXR37190_i, EC 1.1.1.17
   H(+) + NADH(2-) + beta-D-fructofuranose 6-phosphate(2-) <=> NAD(+) + D-mannitol 1-phosphate  (intracellular)
   Genes: MetaCyc_GH9O_4568_MONOMER

206. MNXR63912_i, EC 1.6.5.3, 1.6.5.9
   H(+) + NADH(2-) + L-glutamine residue <=> an ubiquinol + NAD(+)  (intracellular)
   Genes: MetaCyc_GH9O_648_MONOMER or MetaCyc_GH9O_649_MONOMER or MetaCyc_GH9O_651_MONOMER or MetaCyc_GH9O_652_MONOMER or MetaCyc_GH9O_653_MONOMER or MetaCyc_GH9O_654_MONOMER or MetaCyc_GH9O_655_MONOMER or MetaCyc_GH9O_656_MONOMER or MetaCyc_GH9O_657_MONOMER or MetaCyc_GH9O_658_MONOMER or MetaCyc_GH9O_659_MONOMER or MetaCyc_GH9O_660_MONOMER

207. MNXR63948_i, EC 1.3.5.2, 1.3.99.11
   (S)-dihydroorotate + L-glutamine residue <=> an ubiquinol + orotate  (intracellular)
   Genes: MetaCyc_GH9O_2498_MONOMER

208. MNXR63940_i, EC 1.7.99.4
   nitrite + H2O + L-glutamine residue <=> an ubiquinol + nitrate  (intracellular)
   Genes: MetaCyc_GH9O_731_MONOMER or MetaCyc_GH9O_733_MONOMER

209. MNXR64189_i, EC 1.3.5.1
   succinate(2-) + L-glutamine residue <=> an ubiquinol + fumarate(2-)  (intracellular)
   Genes: MetaCyc_GH9O_2795_MONOMER or MetaCyc_GH9O_2796_MONOMER

210. MNXR63984_i
   H(+) + an ubiquinol + (S)-1-pyrroline-5-carboxylate <=> L-proline + L-glutamine residue  (intracellular)
   Genes: MetaCyc_GH9O_2420_MONOMER

211. MNXR62045_i, EC 1.6.5.3
   5 H(+) + NADH(2-) + L-glutamine residue <=> 4 H(+) + an ubiquinol + NAD(+)  (intracellular)
   Genes: MetaCyc_GH9O_648_MONOMER or MetaCyc_GH9O_649_MONOMER or MetaCyc_GH9O_650_MONOMER or MetaCyc_GH9O_651_MONOMER or MetaCyc_GH9O_652_MONOMER or MetaCyc_GH9O_653_MONOMER or MetaCyc_GH9O_654_MONOMER or MetaCyc_GH9O_655_MONOMER or MetaCyc_GH9O_656_MONOMER or MetaCyc_GH9O_657_MONOMER or MetaCyc_GH9O_658_MONOMER or MetaCyc_GH9O_659_MONOMER or MetaCyc_GH9O_660_MONOMER

212. MNXR61449_i, EC 1.10.2.2
   2 a reduced c-type cytochrome + L-glutamine residue <=> an ubiquinol + 2 ferricytochrome c  (intracellular)

213. MNXR63906_i, EC 1.10.3.-
   4 H(+) + 2 H2O + 2 L-glutamine residue <=> 4 H(+) + 2 an ubiquinol + dioxygen  (intracellular)

214. MNXR62271_i, EC 1.1.5.5
   ethanol + L-glutamine residue <=> an ubiquinol + acetaldehyde  (intracellular)
   Genes: MetaCyc_GH9O_1491_MONOMER or MetaCyc_GH9O_1728_MONOMER or MetaCyc_GH9O_2684_MONOMER

215. MNXR63907_i, EC 1.10.3.10
   8 H(+) + 2 H2O + 2 L-glutamine residue <=> 8 H(+) + 2 an ubiquinol + dioxygen  (intracellular)
   Genes: MetaCyc_GH9O_3131_MONOMER or MetaCyc_GH9O_3132_MONOMER or MetaCyc_GH9O_3133_MONOMER or MetaCyc_GH9O_3134_MONOMER

216. MNXR63900_i, EC 1.1.5.3
   L-glutamine residue + sn-glycerol 3-phosphate(2-) <=> an ubiquinol + glycerone phosphate  (intracellular)
   Genes: MetaCyc_GH9O_696_MONOMER or MetaCyc_GH9O_697_MONOMER or MetaCyc_GH9O_698_MONOMER or MetaCyc_GH9O_4370_MONOMER

217. MNXR62394_i, EC 1.2.5.1
   H2O + pyruvate + L-glutamine residue <=> CO(2) + an ubiquinol + acetate  (intracellular)
   Genes: MetaCyc_GH9O_188_MONOMER or MetaCyc_GH9O_2586_MONOMER

218. MNXR61961_i, EC 1.1.5.2
   beta-D-glucose + L-glutamine residue <=> an ubiquinol + D-glucono-1,5-lactone  (intracellular)
   Genes: MetaCyc_GH9O_207_MONOMER

219. MNXR61934_i, EC 3.1.1.6
   H2O + 13-[O(2')-β-D-glucopyranosyl-β-D-glucopyranosyloxy]docosanoate O(6'')-acetate <=> H(+) + acetate + 13-[O(2')-β-D-glucopyranosyl-β-D-glucopyranosyloxy]docosanoate  (intracellular)
   Genes: MetaCyc_GH9O_3071_MONOMER

220. RXN-13889
   a sophorosyloxyfatty acid 6',6''-diacetate: + H2O <=> a sophorosyloxyfatty acid O(6'')-acetate: + acetate + H(+)  (intracellular)
   Genes: MetaCyc_GH9O_3071_MONOMER

221. MNXR61935_i, EC 3.1.1.6
   H2O + 13-sophorosyloxydocosanoate 6',6''-diacetate <=> H(+) + acetate + 13-[O(2')-β-D-glucopyranosyl-β-D-glucopyranosyloxy]docosanoate O(6'')-acetate  (intracellular)

222. RXN-13890
   a sophorosyloxyfatty acid O(6'')-acetate: + H2O <=> a sophorosyloxyfatty acid: + acetate + H(+)  (intracellular)
   Genes: MetaCyc_GH9O_3071_MONOMER

223. MNXR32316_i, EC 2.1.1.152
   H(+) + S-adenosyl-L-homocysteine + acetate + precorrin-6A <=> precorrin-5(8-) + S-adenosyl-L-methionine + H2O  (intracellular)

224. MNXR57388_i, EC 2.1.1.173
   H(+) + N2-methylguanine2445 in 23S rRNA + S-adenosyl-L-homocysteine <=> guanine2445 in 23S rRNA + S-adenosyl-L-methionine  (intracellular)
   Genes: MetaCyc_GH9O_2494_MONOMER

225. MNXR62487_i, EC 2.1.1.166
   H(+) + 2-O-methyluridine2552 in 23S rRNA + S-adenosyl-L-homocysteine <=> uridine2552 in 23S rRNA + S-adenosyl-L-methionine  (intracellular)
   Genes: MetaCyc_GH9O_4102_MONOMER

226. MNXR710_i, EC 2.1.1.163
   H(+) + S-adenosyl-L-homocysteine + menaquinol-8 <=> S-adenosyl-L-methionine + 2-demethylmenaquinol-8  (intracellular)
   Genes: MetaCyc_GH9O_4916_MONOMER

227. MNXR55224_i, EC 2.5.1.74
   H(+) + 1,4-dihydroxy-2-naphthoate + all-trans-Octaprenyl diphosphate <=> diphosphate(3-) + CO(2) + 2-demethylmenaquinol-8  (intracellular)
   Genes: MetaCyc_GH9O_5057_MONOMER

228. MNXR9564_i, EC 1.14.11.34
   H(+) + N(omega)-hydroxyarginine + CO(2) + succinate(2-) <=> 2-oxoglutarate + dioxygen + L-argininium(1+)  (intracellular)

229. MNXR24262_i, EC 1.1.3.-
   (R)-2-hydroxyglutarate + dioxygen <=> 2-oxoglutarate + hydrogen peroxide  (intracellular)
   Genes: MetaCyc_GH9O_3458_MONOMER

230. MNXR61606_i, EC 2.6.1.57
   2-oxoglutarate + aromatic amino acid <=> L-glutamate + an aromatic oxo-acid  (intracellular)
   Genes: MetaCyc_GH9O_2512_MONOMER or MetaCyc_GH9O_5222_MONOMER

231. MNXR37935_i, EC 6.3.2.17
   a 5,10-methylene-tetrahydrofolate + ATP + L-glutamate <=> a 5,10-methylene-tetrahydrofolate + ADP + phosphate  (intracellular)
   Genes: MetaCyc_GH9O_603_MONOMER

232. MNXR37110_i, EC 6.3.2.17
   ATP + an N10-formyl-tetrahydrofolate + L-glutamate <=> ADP + an N10-formyl-tetrahydrofolate + phosphate  (intracellular)
   Genes: MetaCyc_GH9O_603_MONOMER

233. MNXR37108_i, EC 6.3.2.17
   a tetrahydrofolate-glutamate + ATP + L-glutamate <=> a tetrahydrofolate-glutamate + ADP + phosphate  (intracellular)
   Genes: MetaCyc_GH9O_603_MONOMER

234. MNXR38010_i, EC 6.3.2.-
   ATP + alpha-N-peptidyl-L-glutamate + L-glutamate <=> a [protein] α-L-glu-α-L-glu + ADP + phosphate  (intracellular)
   Genes: MetaCyc_GH9O_2611_MONOMER

235. MNXR63614_i, EC 6.3.5.11
   2 H2O + 2 ATP + 2 L-glutamine zwitterion + cobyrinate <=> 3 H(+) + 2 ADP + 2 L-glutamate + 2 phosphate + cob(II)yrinic acid a,c diamide(4-)  (intracellular)
   Genes: MetaCyc_GH9O_1068_MONOMER

236. MNXR62101_i, EC 1.16.8.1
   3 H(+) + flavin mononucleotide + 2 cob(I)yrinate a,c-diamide <=> FMNH2 + 2 cob(II)yrinic acid a,c diamide(4-)  (intracellular)
   Genes: MetaCyc_GH9O_2841_MONOMER

237. MNXR23444_i, EC 1.14.99.40
   H(+) + NADH(2-) + FMNH2 + dioxygen <=> 5,6-dimethylbenzimidazole + D-erythrose 4-phosphate(2-) + unknown + NAD(+)  (intracellular)

238. MNXR24134_i
   selenophosphate + tRNA containing 5-methylaminomethyl-2-thiouridylate <=> tRNA containing 5-methylaminomethyl-2-selenouridine + unknown  (intracellular)
   Genes: MetaCyc_GH9O_3044_MONOMER

239. MNXR21100_i, EC 1.1.1.1
   H(+) + NADH(2-) + 3-methoxy-4-hydroxyphenylglycolaldehyde <=> 3-methoxy-4-hydroxyphenylglycol + NAD(+)  (intracellular)
   Genes: MetaCyc_GH9O_1491_MONOMER or MetaCyc_GH9O_1728_MONOMER or MetaCyc_GH9O_2684_MONOMER

240. MNXR22914_i, EC 1.1.1.1
   H(+) + NADH(2-) + 3-methylthiopropanal <=> 3-methylthiopropanol + NAD(+)  (intracellular)
   Genes: MetaCyc_GH9O_1491_MONOMER or MetaCyc_GH9O_1728_MONOMER or MetaCyc_GH9O_2684_MONOMER

241. Secondary_alcohol:NAD+ oxidoreductase (MNXR8926_i), EC 1.1.1.1, 1.1.1.-
   H(+) + NADH(2-) + ketone <=> a secondary alcohol + NAD(+)  (intracellular)
   Genes: MetaCyc_GH9O_1491_MONOMER or MetaCyc_GH9O_1728_MONOMER or MetaCyc_GH9O_2684_MONOMER

242. RXN66-478
   phytol + NAD(+) <=> phytenal: C20H38O + NADH(2-) + H(+)  (intracellular)
   Genes: MetaCyc_GH9O_1491_MONOMER or MetaCyc_GH9O_1728_MONOMER or MetaCyc_GH9O_2684_MONOMER

243. 3-Methylbutanol:NAD(P) oxidoreductase (MNXR16261_i), EC 1.1.1.1, 1.1.1.265
   H(+) + NADH(2-) + 3-methylbutanal <=> isoamylol + NAD(+)  (intracellular)
   Genes: MetaCyc_GH9O_1491_MONOMER or MetaCyc_GH9O_1728_MONOMER or MetaCyc_GH9O_2684_MONOMER

244. Hydrogen:NAD+ oxidoreductase (MNXR56781_i), EC 1.12.1.2, 1.8.1.15
   H(+) + NADH(2-) <=> NAD(+) + H2  (intracellular)
   Genes: MetaCyc_GH9O_1430_MONOMER or MetaCyc_GH9O_1431_MONOMER or MetaCyc_GH9O_3919_MONOMER or MetaCyc_GH9O_3920_MONOMER or MetaCyc_GH9O_3921_MONOMER or MetaCyc_GH9O_3922_MONOMER

245. Reduced ferredoxin:dinitrogen oxidoreductase (ATP-hydrolysing) (MNXR59109_i), EC 1.18.6.1
   H2 <=> 2 H(+) + 2 e(-)  (intracellular)
   Genes: MetaCyc_GH9O_3536_MONOMER

246. MNXR64198_i
   thioredoxin <=> thioredoxin disulfide + 2 e(-)  (intracellular)

247. MNXR63596_i, EC 1.8.4.11
   thioredoxin + a protein-L-methionine-(S)-S-oxide <=> thioredoxin disulfide + H2O + L-methionine zwitterion  (intracellular)
   Genes: MetaCyc_GH9O_5537_MONOMER

248. S-adenosyl-L-methionine:fluoride adenosyltransferase (MNXR8095_i), EC 2.5.1.63
   5'-deoxy-5'-fluoroadenosine + L-methionine zwitterion <=> S-adenosyl-L-methionine + fluoride  (intracellular)

249. MNXR62389_i, EC 2.1.1.197
   S-adenosyl-L-homocysteine + malonyl-CoA methyl ester <=> S-adenosyl-L-methionine + malonyl-CoA  (intracellular)

250. MNXR63809_i, EC 2.3.1.-
   holo-[acyl-carrier protein] + malonyl-CoA <=> CoA + a malonate decarboxylase (malonyl form)  (intracellular)
   Genes: MetaCyc_GH9O_2326_MONOMER

251. MNXR23978_i, EC 4.1.1.87
   H(+) + a malonate decarboxylase (malonyl form) <=> CO(2) + a malonate decarboxylase (acetyl form)  (intracellular)

252. MNXR23977_i, EC 2.3.1.187
   malonate(2-) + a malonate decarboxylase (acetyl form) <=> acetate + a malonate decarboxylase (malonyl form)  (intracellular)

253. MNXR20224_i, EC 6.2.1.22
   acetate + ATP + a [citrate-lyase] (thiol form) <=> diphosphate(3-) + AMP + a [citrate-lyase] (acetyl form)  (intracellular)

254. MNXR19391_i, EC 2.3.1.49
   S-acetylphosphopantotheine(2-) + a [citrate-lyase] (thiol form) <=> D-pantetheine 4'-phosphate + a [citrate-lyase] (acetyl form)  (intracellular)

255. MNXR20227_i, EC 3.1.2.16
   6 H2O + a [citrate-lyase] (acetyl form) <=> 6 acetate + a [citrate-lyase] (thiol form)  (intracellular)

256. MNXR20229_i, EC 2.8.3.10
   citrate + a [citrate-lyase] (acetyl form) <=> a [citrate-lyase] (citryl form) + acetate  (intracellular)
   Genes: MetaCyc_GH9O_70_MONOMER or MetaCyc_GH9O_2930_MONOMER

257. MNXR20228_i, EC 4.1.3.34
   oxaloacetate + a [citrate-lyase] (acetyl form) <=> a [citrate-lyase] (citryl form)  (intracellular)
   Genes: MetaCyc_GH9O_70_MONOMER or MetaCyc_GH9O_2930_MONOMER

258. MNXR55232_i
   2-Amino-4-hydroxy-6-hydroxymethyl-7,8-dihydropteridine diphosphate + 4-(β-D-ribofuranosyl)aminobenzene-5'-phosphate <=> 2 H(+) + diphosphate(3-) + 7,8-H2pterin-6-yl-methyl-4-(β-D-ribofuranosyl)aminobenzene 5'-phosphate  (intracellular)
   Genes: MetaCyc_GH9O_4099_MONOMER

259. MNXR20784_i, EC 6.3.4.5
   H(+) + canavaninosuccinate + diphosphate(3-) + AMP <=> O-ureidohomoserine + ATP + L-aspartate(1-)  (intracellular)
   Genes: MetaCyc_GH9O_4092_MONOMER

260. MNXR23556_i, EC 2.1.3.-
   carbamoyl phosphate(2-) + L-canaline <=> O-ureidohomoserine + phosphate  (intracellular)
   Genes: MetaCyc_GH9O_5608_MONOMER or MetaCyc_GH9O_5615_MONOMER

261. MNXR36924_i, EC 3.4.13.21
   an L-amino acid + L-aspartate(1-) <=> a dipetide with aspartate at N-terminal + H2O  (intracellular)
   Genes: MetaCyc_GH9O_5173_MONOMER

262. MNXR55084_i, EC 1.4.3.-, 1.4.3.16
   H(+) + succinate(2-) + Iminoaspartate <=> L-aspartate(1-) + fumarate(2-)  (intracellular)
   Genes: MetaCyc_GH9O_334_MONOMER

263. MNXR22505_i, EC 4.3.2.1
   L-canavanine + fumarate(2-) <=> canavaninosuccinate  (intracellular)
   Genes: MetaCyc_GH9O_5098_MONOMER

264. MNXR20707_i
   diphosphate(3-) + AMP + 3-phenylpropionyl-CoA <=> CoA + 3-phenylpropionate + ATP  (intracellular)

265. MNXR62135_i, EC 2.9.1.2
   selenophosphate + O-phospho-L-seryl-tRNA(Sec) <=> diphosphate(3-) + H2O + L-selenocysteinyl-tRNA(Sec)  (intracellular)
   Genes: MetaCyc_GH9O_4565_MONOMER

266. Deoxynucleoside triphosphate:DNA deoxynucleotidyltransferase (MNXR59141_i), EC 2.7.7.31, 2.7.7.49, 2.7.7.7
   2'-deoxyribonucleoside triphosphate + DNA <=> diphosphate(3-) + DNA  (intracellular)
   Genes: MetaCyc_GH9O_122_MONOMER or MetaCyc_GH9O_294_MONOMER or MetaCyc_GH9O_1142_MONOMER or MetaCyc_GH9O_1143_MONOMER or MetaCyc_GH9O_1291_MONOMER or MetaCyc_GH9O_2319_MONOMER or MetaCyc_GH9O_2897_MONOMER or MetaCyc_GH9O_3081_MONOMER or MetaCyc_GH9O_3282_MONOMER or MetaCyc_GH9O_3342_MONOMER or MetaCyc_GH9O_4766_MONOMER or MetaCyc_GH9O_4950_MONOMER or MetaCyc_GH9O_5623_MONOMER

267. MNXR36914_i, EC 3.2.2.23
   DNA + 2,6-diamino-5-formamido-4-hydroxypyrimidine <=> a DNA containing ring-opened 7-methylguanine + H2O  (intracellular)
   Genes: MetaCyc_GH9O_4614_MONOMER

268. MNXR61647_i, EC 3.1.21.7
   H2O + DNA <=> a 5'-phospho terminated DNA + a 3'-hydroxy terminated DNA  (intracellular)
   Genes: MetaCyc_GH9O_5732_MONOMER

269. MNXR61655_i, EC 3.1.26.4
   H2O + a RNA-DNA hybrid <=> DNA + a nucleoside monophosphate  (intracellular)
   Genes: MetaCyc_GH9O_293_MONOMER or MetaCyc_GH9O_3343_MONOMER

270. MNXR37944_i, EC 3.1.13.1
   a tRNA precursor with a 5' extension and a long 3' trailer <=> a tRNA precursor with a 5' extension + a nucleoside monophosphate  (intracellular)
   Genes: MetaCyc_GH9O_1550_MONOMER

271. MNXR37999_i, EC 2.7.7.56
   ribonucleoside diphosphate + a tRNA precursor with a 5' extension <=> a tRNA precursor with a 5' extension and a short 3' extension + phosphate  (intracellular)
   Genes: MetaCyc_GH9O_3989_MONOMER

272. MNXR38001_i, EC 3.1.13.5
   a tRNA precursor with a 5' extension and a short 3' extension <=> a tRNA precursor with a 5' extension + a nucleoside monophosphate  (intracellular)
   Genes: MetaCyc_GH9O_1397_MONOMER

273. MNXR24308_i, EC 3.1.26.5
   a tRNA precursor with a 5' extension <=> a single-stranded RNA + an uncharged tRNA  (intracellular)
   Genes: MetaCyc_GH9O_666_MONOMER or MetaCyc_GH9O_1884_MONOMER or MetaCyc_GH9O_4188_MONOMER or MetaCyc_GH9O_4770_MONOMER

274. MNXR19663_i, EC 3.1.26.3
   RNase III mRNA processing substrate <=> RNase III processing product mRNA + 2 a single-stranded RNA  (intracellular)
   Genes: MetaCyc_GH9O_666_MONOMER or MetaCyc_GH9O_1884_MONOMER or MetaCyc_GH9O_4188_MONOMER

275. MNXR24321_i, EC 3.1.26.12
   RNase E mRNA processing substrate <=> RNase E processing product mRNA + a single-stranded RNA  (intracellular)
   Genes: MetaCyc_GH9O_666_MONOMER or MetaCyc_GH9O_1884_MONOMER or MetaCyc_GH9O_2337_MONOMER or MetaCyc_GH9O_4188_MONOMER

276. MNXR19661_i, EC 3.1.26.12
   RNase E degradation substrate mRNA <=> a single-stranded RNA  (intracellular)
   Genes: MetaCyc_GH9O_666_MONOMER or MetaCyc_GH9O_1884_MONOMER or MetaCyc_GH9O_2337_MONOMER or MetaCyc_GH9O_4188_MONOMER

277. MNXR24322_i, EC 3.1.26.12
   5S rRNA + 2 a single-stranded RNA <=> 9S rRNA  (intracellular)
   Genes: MetaCyc_GH9O_666_MONOMER or MetaCyc_GH9O_1884_MONOMER or MetaCyc_GH9O_2337_MONOMER or MetaCyc_GH9O_4188_MONOMER

278. MNXR24323_i, EC 3.1.26.12
   RNase G degradation substrate mRNA <=> 2 a single-stranded RNA  (intracellular)
   Genes: MetaCyc_GH9O_666_MONOMER or MetaCyc_GH9O_1884_MONOMER or MetaCyc_GH9O_2337_MONOMER or MetaCyc_GH9O_4188_MONOMER

279. MNXR19665_i, EC 3.1.26.5
   a tRNA precursor with a 5' extension and a short 3' extension <=> a single-stranded RNA + a tRNA precursor with a short 3' extension  (intracellular)
   Genes: MetaCyc_GH9O_666_MONOMER or MetaCyc_GH9O_1884_MONOMER or MetaCyc_GH9O_4188_MONOMER or MetaCyc_GH9O_4770_MONOMER

280. MNXR38000_i, EC 2.7.7.56
   ribonucleoside diphosphate + an uncharged tRNA <=> a tRNA precursor with a short 3' extension + phosphate  (intracellular)
   Genes: MetaCyc_GH9O_3989_MONOMER

281. MNXR38002_i, EC 3.1.13.5
   a tRNA precursor with a short 3' extension <=> an uncharged tRNA + a nucleoside monophosphate  (intracellular)
   Genes: MetaCyc_GH9O_1397_MONOMER

282. MNXR38004_i, EC 3.1.13.1
   a nucleoside monophosphate <=> mutated tRNA  (intracellular)
   Genes: MetaCyc_GH9O_1550_MONOMER

283. MNXR37948_i, EC 3.1.11.-
   DNA <=> a nucleoside monophosphate  (intracellular)
   Genes: MetaCyc_GH9O_3282_MONOMER

284. MNXR61639_i, EC 3.1.13.3
   H2O + oligonucleotide <=> a nucleoside monophosphate  (intracellular)
   Genes: MetaCyc_GH9O_5472_MONOMER

285. MNXR61640_i, EC 3.1.13.5
   a nucleoside monophosphate + polynucleotide <=> a tRNA precursor  (intracellular)
   Genes: MetaCyc_GH9O_1397_MONOMER